Path2Models BMID000000140256: Carbon fixation in photosynthetic organisms
Organism: Streptococcus agalactiae serotype Ia (strain ATCC 27591 / A909 / CDC SS700)
19 reactions and 34 genes.
The model assigns no subsystems; reactions are grouped by the KEGG pathway of their KEGG reaction, so a group may be only a fragment of its pathway. Arrows are two-way because the pipeline did not curate directions.

reaction | equation | compartment | EC | gene rule | PMID
D-fructose-1,6-bisphosphate D-glyceraldehyde-3-phosphate-lyase (glycerone-phosphate-forming) | D-fructofuranose 1,6-bisphosphate(4-) <=> D-glyceraldehyde 3-phosphate + glycerone phosphate | intracellular | 4.1.2.13 | SAK_0178 or MetaCyc_GHD7_178_MONOMER | -
D-glyceraldehyde-3-phosphate:NAD+ oxidoreductase (phosphorylating) | H(+) + NADH(2-) + 3-phosphonato-D-glyceroyl phosphate(4-) <=> D-glyceraldehyde 3-phosphate + NAD(+) + phosphate | intracellular | 1.2.1.12, 1.2.1.13, 1.2.1.59 | SAK_1790 | -
D-glyceraldehyde-3-phosphate aldose-ketose-isomerase | glycerone phosphate <=> D-glyceraldehyde 3-phosphate | intracellular | 5.3.1.1 | SAK_0888 or MetaCyc_GHD7_889_MONOMER | -
Sedoheptulose-7-phosphate:D-glyceraldehyde-3-phosphate glycolaldehyde transferase | sedoheptulose 7-phosphate(2-) + D-glyceraldehyde 3-phosphate <=> D-xylulose 5-phosphate(2-) + D-ribose 5-phosphate | intracellular | 2.2.1.1 | SAK_0262 or SAK_0263 or SAK_0350 or SAK_1756 or MetaCyc_GHD7_262_MONOMER or MetaCyc_GHD7_263_MONOMER or MetaCyc_GHD7_350_MONOMER or MetaCyc_GHD7_1757_MONOMER | -
D-ribose-5-phosphate aldose-ketose-isomerase | D-ribulose 5-phosphate(2-) <=> D-ribose 5-phosphate | intracellular | 5.3.1.20, 5.3.1.6 | SAK_1270 or MetaCyc_GHD7_1271_MONOMER | -
D-Ribulose-5-phosphate 3-epimerase | D-xylulose 5-phosphate(2-) <=> D-ribulose 5-phosphate(2-) | intracellular | 5.1.3.1 | SAK_1798 or MetaCyc_GHD7_1799_MONOMER | -
D-Fructose 6-phosphate:D-glyceraldehyde-3-phosphate glycolaldehyde transferase | D-xylulose 5-phosphate(2-) + D-erythrose 4-phosphate(2-) <=> D-glyceraldehyde 3-phosphate + beta-D-fructofuranose 6-phosphate(2-) | intracellular | 2.2.1.1 | SAK_0262 or SAK_0263 or SAK_0350 or SAK_1756 or MetaCyc_GHD7_262_MONOMER or MetaCyc_GHD7_263_MONOMER or MetaCyc_GHD7_350_MONOMER or MetaCyc_GHD7_1757_MONOMER | -
D-Xylulose 5-phosphate D-glyceraldehyde-3-phosphate-lyase (adding phosphate; acetyl-phosphate-forming) | H2O + acetyl phosphate(2-) + D-glyceraldehyde 3-phosphate <=> D-xylulose 5-phosphate(2-) + phosphate | intracellular | 4.1.2.22, 4.1.2.9 | SAK_1819 or MetaCyc_GHD7_1820_MONOMER | -
D-glyceraldehyde-3-phosphate:NADP+ oxidoreductase (phosphorylating) | H(+) + 3-phosphonato-D-glyceroyl phosphate(4-) + NADPH <=> NADP(+) + D-glyceraldehyde 3-phosphate + phosphate | intracellular | 1.2.1.13, 1.2.1.59 | SAK_1790 or MetaCyc_GHD7_1791_MONOMER | -
D-Fructose-1,6-bisphosphate 1-phosphohydrolase | H2O + D-fructofuranose 1,6-bisphosphate(4-) <=> beta-D-fructofuranose 6-phosphate(2-) + phosphate | intracellular | 3.1.3.11 | SAK_0666 or SAK_1036 or MetaCyc_GHD7_666_MONOMER | -
(S)-malate:NAD+ oxidoreductase (decarboxylating) | NAD(+) + (S)-malate <=> NADH(2-) + CO(2) + pyruvate | intracellular | 1.1.1.38, 1.1.1.39, 1.1.1.40, 4.1.1.3 | SAK_1878 or MetaCyc_GHD7_1879_MONOMER | -
phosphate:oxaloacetate carboxy-lyase (adding phosphate;phosphoenolpyruvate-forming) | H(+) + oxaloacetate + phosphate <=> CO(2) + H2O + phosphoenolpyruvate | intracellular | 4.1.1.31 | SAK_0885 | -
ATP:oxaloacetate carboxy-lyase (transphosphorylating;phosphoenolpyruvate-forming) | CO(2) + ADP + phosphoenolpyruvate <=> ATP + oxaloacetate | intracellular | 4.1.1.49 | SAK_0885 | -
L-Aspartate:2-oxoglutarate aminotransferase | oxaloacetate + L-glutamate <=> 2-oxoglutarate + L-aspartate(1-) | intracellular | 2.6.1.1 | MetaCyc_GHD7_677_MONOMER | -
L-Alanine:2-oxoglutarate aminotransferase | pyruvate + L-glutamate <=> 2-oxoglutarate + L-alanine zwitterion | intracellular | 2.6.1.2 | SAK_1688 or MetaCyc_GHD7_1689_MONOMER | -
(S)-malate:NAD+ oxidoreductase | H(+) + NADH(2-) + oxaloacetate <=> NAD(+) + (S)-malate | intracellular | 1.1.1.299, 1.1.1.37, 1.1.1.38 | MetaCyc_GHD7_1055_MONOMER | -
ATP:pyruvate,phosphate phosphotransferase | pyruvate + ATP + phosphate <=> H(+) + diphosphate(3-) + AMP + phosphoenolpyruvate | intracellular | 2.7.9.1 | SAK_1682 or MetaCyc_GHD7_1683_MONOMER | -
Sedoheptulose 1,7-bisphosphate D-glyceraldehyde-3-phosphate-lyase | D-erythrose 4-phosphate(2-) + glycerone phosphate <=> sedoheptulose 1,7-bisphosphate(4-) | intracellular | 4.1.2.-, 4.1.2.13 | SAK_0178 | -
ATP:3-phospho-D-glycerate 1-phosphotransferase | 3-phosphonato-D-glyceroyl phosphate(4-) + ADP <=> 3-phospho-D-glycerate + ATP | intracellular | 2.7.2.3 | SAK_1788 or MetaCyc_GHD7_1789_MONOMER | -

Genes: SAK_0178, MetaCyc_GHD7_178_MONOMER, SAK_1790, SAK_0888, MetaCyc_GHD7_889_MONOMER, SAK_0666, SAK_1036, MetaCyc_GHD7_666_MONOMER, SAK_1788, MetaCyc_GHD7_1789_MONOMER, SAK_0262, SAK_0263, SAK_0350, SAK_1756, MetaCyc_GHD7_262_MONOMER, MetaCyc_GHD7_263_MONOMER, MetaCyc_GHD7_350_MONOMER, MetaCyc_GHD7_1757_MONOMER, SAK_1270, MetaCyc_GHD7_1271_MONOMER, SAK_1798, MetaCyc_GHD7_1799_MONOMER, SAK_1819, MetaCyc_GHD7_1820_MONOMER, SAK_1688, MetaCyc_GHD7_1689_MONOMER, SAK_0885, SAK_1682, MetaCyc_GHD7_1683_MONOMER, SAK_1878, MetaCyc_GHD7_1879_MONOMER, MetaCyc_GHD7_1791_MONOMER, MetaCyc_GHD7_677_MONOMER, MetaCyc_GHD7_1055_MONOMER